One subsystem of Model Exported from COBRA Toolbox (emilpaulitz/PCM), a genome-scale metabolic model of an organism or community that the file does not name: 5 reactions and 2 genes.

1. (S)-malate:NAD+ oxidoreductase, EC 1.1.1.37
   Malate + Nicotinamide adenine dinucleotide + 0.00206286 prot_G00689 => Nicotinamide adenine dinucleotide - reduced + Oxaloacetate + H+, proton  (chloroplast)
   Genes: ATSah_0_3G43000
   Rhea 21432, 21433; KEGG R00342; MetaNetX MNXR101439

2. (S)-malate:NAD+ oxidoreductase (reversible), EC 1.1.1.37
   Nicotinamide adenine dinucleotide - reduced + Oxaloacetate + H+, proton + 0.0021426 prot_G00689 => Malate + Nicotinamide adenine dinucleotide  (chloroplast)
   Genes: ATSah_0_3G43000
   Rhea 21432, 21433; KEGG R00342; MetaNetX MNXR101439

3. acetyl-CoA:oxaloacetate C-acetyltransferase (thioester-hydrolysing), EC 2.3.3.1, 2.3.3.3, 2.3.3.5, 2.3.3.16
   H2O, water + [FA0705] CoA 2:0 [Acetyl coenzyme A] + Oxaloacetate + 0.447002 prot_standard => H+, proton + Citrate + Coenzyme A  (chloroplast)
   Rhea 16845, 16846; KEGG R00351; MetaNetX MNXR190844

4. citrate hydro-lyase (cis-aconitate-forming), EC 4.2.1.3
   Citrate + 4.73197 prot_G00418 => H2O, water + cis-Aconitate  (chloroplast)
   Genes: ATSah_0_2G15100
   Rhea 10228, 10229; KEGG R01325; MetaNetX MNXR154367

5. citrate hydro-lyase (cis-aconitate-forming) (reversible), EC 4.2.1.3
   H2O, water + cis-Aconitate + 4.82297 prot_G00418 => Citrate  (chloroplast)
   Genes: ATSah_0_2G15100
   Rhea 10228, 10229; KEGG R01325; MetaNetX MNXR154367

Genes: ATSah_0_3G43000, ATSah_0_2G15100

Subsystem: MetaCyc:glyoxylate cycle